One subsystem of Path2Models BMID000000141604, a genome-scale metabolic model of Salinispora tropica (strain ATCC BAA-916 / DSM 44818 / CNB-440): 14 reactions and 8 genes.
The model assigns no subsystems; reactions are grouped by the KEGG pathway of their KEGG reaction, so a group may be only a fragment of its pathway. Arrows are two-way because the pipeline did not curate directions.

reaction | equation | compartment | EC | gene rule | PMID
4-carboxymethylenebut-2-en-4-olide lactonohydrolase | H2O + trans-dienelactone <-> H(+) + maleylacetate | intracellular | 3.1.1.45 | STROP_RS04550 [Strop_0898] or MetaCyc_GI49_449_MONOMER or MetaCyc_GI49_912_MONOMER or MetaCyc_GI49_4430_MONOMER | -
4-Carboxymethylenebut-2-en-4-olide lactonohydrolase | H2O + 4-carboxylatomethylenebut-2-en-4-olide <-> H(+) + maleylacetate | intracellular | 3.1.1.45 | STROP_RS04550 [Strop_0898] or MetaCyc_GI49_449_MONOMER or MetaCyc_GI49_912_MONOMER or MetaCyc_GI49_4430_MONOMER | -
4-carboxymethylenebut-2-en-4-olide lactonohydrolase | H2O + 2,5-dichloro-trans-dienelactone <-> H(+) + 2,5-dichloro-4-oxohex-2-enedioate(2-) | intracellular | 3.1.1.45 | STROP_RS04550 [Strop_0898] | -
benzene,NADH:oxygene 1,2-oxidoreductase | H(+) + NADH(2-) + benzene + dioxygen <-> cis-1,2-dihydrobenzene-1,2-diol + NAD(+) | intracellular | 1.14.12.3 | STROP_RS11110 [Strop_2209] or STROP_RS15425 [Strop_3081] | -
beta-hexachlorocyclohexane halidohydrolase | H2O + beta-hexachlorocyclohexane <-> H(+) + Cl(-) + beta-2,3,4,5,6-Pentachlorocyclohexanol | intracellular | 3.8.1.5 | STROP_RS14895 [Strop_2973] | -
beta-2,3,4,5,6-Pentachlorocyclohexanol halidohydrolase | H2O + beta-2,3,4,5,6-Pentachlorocyclohexanol <-> H(+) + Cl(-) + beta-2,3,5,6-Tetrachloro-1,4-cyclohexanediol | intracellular | 3.8.1.5 | STROP_RS14895 [Strop_2973] | -
1,3,4,6-tetrachloro-1,4-cyclohexadiene chlorohydrolase | H2O + (3R,6R)-1,3,4,6-tetrachlorocyclohexa-1,4-diene <-> H(+) + 2,4,5-trichlorocyclohexa-2,5-dien-1-ol + Cl(-) | intracellular | 3.8.1.5 | STROP_RS14895 [Strop_2973] or MetaCyc_GI49_3008_MONOMER | -
R05370 | H2O + 2,4,5-trichlorocyclohexa-2,5-dien-1-ol <-> H(+) + Cl(-) + 2,5-dichloro-2,5-cyclohexadiene-1,4-diol | intracellular | 3.8.1.5 | STROP_RS14895 [Strop_2973] or MetaCyc_GI49_3008_MONOMER | -
R05484 | 2 H(+) + Cl(-) + 2,5-dichlorophenol <-> 2,4,5-trichlorocyclohexa-2,5-dien-1-ol | intracellular | - | - | -
R05483 | H(+) + 1,2,4-trichlorobenzene + Cl(-) <-> (3R,6R)-1,3,4,6-tetrachlorocyclohexa-1,4-diene | intracellular | - | - | -
Chloroacetic acid halidohydrolase | H(+) + glycolate + Cl(-) <-> chloroacetate + H2O | intracellular | 3.8.1.10, 3.8.1.2, 3.8.1.3, 3.8.1.9 | - | -
R05511 | H2O + cis-2-chloro-4-carboxylatomethylenebut-2-en-1,4-olide <-> H(+) + 2-chloromaleylacetate | intracellular | 3.1.1.45 | STROP_RS04550 [Strop_0898] | -
Protoanemonin lactonohydrolase | H2O + protoanemonin <-> H(+) + cis-Acetylacrylate | intracellular | 3.1.1.45 | STROP_RS04550 [Strop_0898] | -
2,3,5-trichlorodienelactone lactonohydrolase | H2O + 2,3,5-Trichlorodienelactone <-> H(+) + 2,3,5-trichloromaleylacetic acid | intracellular | 3.1.1.45 | STROP_RS04550 [Strop_0898] | -

Genes: STROP_RS04550, MetaCyc_GI49_449_MONOMER, MetaCyc_GI49_912_MONOMER, MetaCyc_GI49_4430_MONOMER, STROP_RS14895, MetaCyc_GI49_3008_MONOMER, STROP_RS11110, STROP_RS15425

Subsystem: Chlorocyclohexane and chlorobenzene degradation